A KEGG organism pathway
Organism: Cellulosilyticum lentocellum (Prokaryotes > Bacteria > Clostridia > Cellulosilyticum)
Projected from a reference pathway through KEGG orthologs, so not all of it need apply to this organism.

Reactions:
- Sulfate => Adenylyl sulfate. ATP + Sulfate <=> Diphosphate + Adenylyl sulfate (R00529, EC 2.7.7.4). Catalysed by sulfate adenylyltransferase subunit 1: Clole_0052; sulfate adenylyltransferase subunit 2: Clole_0051.
- Adenylyl sulfate => Sulfite. AMP + Sulfite + FAD <=> Adenylyl sulfate + FADH2 (R08553, EC 1.8.99.2). Catalysed by adenylylsulfate reductase, subunit A: Clole_0049; adenylylsulfate reductase, subunit B: Clole_0050.
- Hydrogen sulfide => L-Cysteine. O-Acetyl-L-serine + Hydrogen sulfide <=> L-Cysteine + Acetate (R00897, EC 2.5.1.47). Catalysed by cysteine synthase: Clole_1506, Clole_1686, Clole_4171.

Other genes on the map:
- Clole_0053: Ferredoxin--nitrite reductase [K00392; EC 1.8.7.1]

This pathway is Sulfur cycle - Cellulosilyticum lentocellum.
KEGG pathway cle01320
Class: Pathway map

Modules complete in this genome:
- Cysteine biosynthesis, serine => cysteine (M00021)
